Cardiolipin Biosynthesis CL(i-13:0/18:2(9Z,11Z)/i-15:0/a-13:0) (SMP0055101, PW056009)

Organism: Homo sapiens
Category: Disease

Description:
Cardiolipin (CL) is an important component of the inner mitochondrial membrane where it constitutes about 20% of the total lipid composition. It is essential for the optimal function of numerous enzymes that are involved in mitochondrial energy metabolism. (Wikipedia) Cardiolipin biosynthesis occurs mainly in the mitochondria, but there also exists an alternative synthesis route for CDP-diacylglycerol that takes place in the endoplasmic reticulum. This second route may supplement this pathway. All membrane-localized enzymes are coloured dark green in the image. First, dihydroxyacetone phosphate (or glycerone phosphate) from glycolysis is used by the cytosolic enzyme glycerol-3-phosphate dehydrogenase [NAD(+)] to synthesize sn-glycerol 3-phosphate. Second, the mitochondrial outer membrane enzyme glycerol-3-phosphate acyltransferase esterifies an acyl-group to the sn-1 position of sn-glycerol 3-phosphate to form 1-acyl-sn-glycerol 3-phosphate (lysophosphatidic acid or LPA). Third, the enzyme 1-acyl-sn-glycerol-3-phosphate acyltransferase converts LPA into phosphatidic acid (PA or 1,2-diacyl-sn-glycerol 3-phosphate) by esterifying an acyl-group to the sn-2 position of the glycerol backbone. PA is then transferred to the inner mitochondrial membrane to continue cardiolipin synthesis. Fourth, magnesium-dependent phosphatidate cytidylyltransferase catalyzes the conversion of PA into CDP-diacylglycerol. Fifth, CDP-diacylglycerol--glycerol-3-phosphate 3-phosphatidyltransferase synthesizes phosphatidylglycerophosphate (PGP). Sixth, phosphatidylglycerophosphatase and protein-tyrosine phosphatase dephosphorylates PGP to form phosphatidylglycerol (PG). Last, cardiolipin synthase catalyzes the synthesis of cardiolipin by transferring a phosphatidyl group from a second CDP-diacylglycerol to PG. It requires a divalent metal cation cofactor. Newly synthesized cardiolipins undergo remodeling, a process carried out by the enzyme tafazzin. A mutated tafazzin gene disrupts this post-synthetic remodeling and causes Barth syndrome (BTHS), an X-linked human disease (PMID: 16973164). BTHS patients seem to lack acyl specificity and consequently, many potential cardiolipin species can exist (PMID: 16226238).

Reactions and transport:
1. NADH + Dihydroxyacetone phosphate + Hydrogen Ion => NAD + Glycerol 3-phosphate; catalysed by Glycerol-3-phosphate dehydrogenase [NAD(+)], cytoplasmic (GPD1)
2. Isotridecanoyl-CoA + Glycerol 3-phosphate => Coenzyme A + LPA(i-13:0/0:0); catalysed by Glycerol-3-phosphate acyltransferase 1, mitochondrial (GPAM)
3. LPA(i-13:0/0:0) + (9Z,11Z)-Octadecadienoyl-CoA => PA(i-13:0/18:2(9Z,11Z)) + Coenzyme A; catalysed by 1-acyl-sn-glycerol-3-phosphate acyltransferase epsilon (AGPAT5)
4. PA(i-13:0/18:2(9Z,11Z)) + Cytidine triphosphate => CDP-DG(i-13:0/18:2(9Z,11Z)) + Pyrophosphate; catalysed by Phosphatidate cytidylyltransferase 2 (CDS2); EC 2.7.7.41
5. CDP-DG(i-13:0/18:2(9Z,11Z)) + Glycerol 3-phosphate => Cytidine monophosphate + PGP(i-13:0/18:2(9Z,11Z)); catalysed by CDP-diacylglycerol--glycerol-3-phosphate 3-phosphatidyltransferase, mitochondrial (PGS1); EC 2.7.8.5
6. Water + PGP(i-13:0/18:2(9Z,11Z)) => PG(i-13:0/18:2(9Z,11Z)) + Phosphate; catalysed by Phosphatidylglycerophosphatase and protein-tyrosine phosphatase 1 (PTPMT1)
7. CDP-DG(i-15:0/a-13:0) + PG(i-13:0/18:2(9Z,11Z)) => Cytidine monophosphate + CL(i-13:0/18:2(9Z,11Z)/i-15:0/a-13:0); catalysed by Cardiolipin synthase (CRLS1)

Linked pathways:
Glycolysis via Dihydroxyacetone phosphate

Proteins:
Phosphatidate cytidylyltransferase 2 (CDS2, O95674); Cardiolipin synthase (CRLS1, Q9UJA2); CDP-diacylglycerol--glycerol-3-phosphate 3-phosphatidyltransferase, mitochondrial (PGS1, Q32NB8); Glycerol-3-phosphate acyltransferase 1, mitochondrial (GPAM, Q9HCL2); Glycerol-3-phosphate dehydrogenase [NAD(+)], cytoplasmic (GPD1, P21695); Phosphatidylglycerophosphatase and protein-tyrosine phosphatase 1 (PTPMT1, Q8WUK0); 1-acyl-sn-glycerol-3-phosphate acyltransferase epsilon (AGPAT5, Q9NUQ2)

Metabolites:
(9Z,11Z)-Octadecadienoyl-CoA; CDP-DG(i-13:0/18:2(9Z,11Z)); CDP-DG(i-15:0/a-13:0); CL(i-13:0/18:2(9Z,11Z)/i-15:0/a-13:0); Coenzyme A; Cytidine monophosphate; Cytidine triphosphate; Dihydroxyacetone phosphate; Glycerol 3-phosphate; Hydrogen Ion; Isotridecanoyl-CoA; LPA(i-13:0/0:0); NAD; NADH; PA(i-13:0/18:2(9Z,11Z)); PG(i-13:0/18:2(9Z,11Z)); PGP(i-13:0/18:2(9Z,11Z)); Phosphate; Pyrophosphate; Water

References:
PMID 16678169, PMID 21173190, PMID 22409430, PMID 18238778, PMID 16460752, PMID 24549054, PMID 7772607, PMID 14702039, PMID 17974005